Nitrogen metabolism in Listeria monocytogenes serotype 4b str. 81-0592
Subsystem of 1196160.3 (emmamglass/PATHGENN), a genome-scale metabolic model of Listeria monocytogenes serotype 4b str. 81-0592. It holds 4 reactions and 9 genes.
The model file names no subsystems; reactions are grouped by the subsystem or pathway that their identifiers have in BiGG, VMH, KEGG or MetaCyc, so a group may be only a fragment of its pathway.
The model names genes by KEGG entries, such as cad:Curi_c03680. These are probably homologs, not this organism's own genes.

1. reduced ferredoxin:dinitrogen oxidoreductase (ATP-hydrolysing), EC 1.18.6.1
   N2 + 8 Reducedferredoxin + 16 H2O + 16 ATP <=> 16 ADP + 16 Phosphate + 2 NH3 + 8 Oxidizedferredoxin + H2 + 6 H+  (cytosol)
   Genes: cad:Curi_c03680 or mig:Metig_1207

2. ATP:carbamate phosphotransferase, EC 2.7.2.2
   Carbamate + ATP <=> ADP + Carbamoylphosphate  (cytosol)
   Genes: lmf:LMOf2365_0048 or lmf:LMOf2365_1864 or lmf:LMOf2365_1863 or haxi:HAALTHF_04080n

3. ethylnitronate:oxygen 2-oxidoreductase (nitrite-forming), EC 1.13.12.16
   Ethylnitronate + O2 + H+ + FMNH2 <=> H2O + FMN + Acetaldehyde + Nitrite  (cytosol)
   Genes: amic:Ami3637_09295

4. ammonium-hydroxide:NADP+ oxidoreductase, EC 1.7.1.4
   Nitrite + 3 NADH + 4 H+ => NH4OH + H2O + 3 NAD  (cytosol)
   Genes: tma:TM0754 or dsy:DSY1991